folate transformations I in an organism or community that the file does not name
Subsystem of MGYG000318321.gff (ParkinsonLab/ChickenGIT_modeling), a genome-scale metabolic model of an organism or community that the file does not name. It holds 5 reactions and 3 genes.

1. 5,10-methylenetetrahydrofolate:NADP+ oxidoreductase (rxn00907_c0), EC 1.5.1.5
   NADP + 5-10-Methylenetetrahydrofolate <=> NADPH + 5-10-Methenyltetrahydrofolate  (cytosol)
   Genes: MGYG000318321_5_91186_92013
   KEGG R01220; MetaNetX MNXR101749

2. 5,10-Methenyltetrahydrofolate 5-hydrolase(decyclizing) (rxn01211_c0), EC 3.5.4.9
   H2O + 5-10-Methenyltetrahydrofolate <=> H+ + 10-Formyltetrahydrofolate  (cytosol)
   Genes: MGYG000318321_5_91186_92013
   KEGG R01655; MetaNetX MNXR101748

3. Formate:tetrahydrofolate ligase (ADP-forming) (rxn00690_c0), EC 6.3.4.3
   ATP + Formate + Tetrahydrofolate => ADP + Phosphate + 10-Formyltetrahydrofolate  (cytosol)
   Genes: MGYG000318321_3_5906_7555
   KEGG R00943; MetaNetX MNXR99672

4. 5,10-Methylenetetrahydrofolate:glycine hydroxymethyltransferase (rxn00692_c0), EC 2.1.2.1
   H2O + Glycine + 5-10-Methylenetetrahydrofolate <=> L-Serine + Tetrahydrofolate  (cytosol)
   Genes: MGYG000318321_1_121957_120725
   KEGG R00945; MetaNetX MNXR100142

5. 5,10-methylenetetrahydromethanopterin:glycine hydroxymethyltransferase (rxn15964_c0), EC 2.1.2.1
   L-Serine + H4MPT => H2O + Glycine + 5,10-Methylenetetrahydromethanopterin  (cytosol)
   Genes: MGYG000318321_1_121957_120725 Closed in the default model.

Genes: MGYG000318321_3_5906_7555, MGYG000318321_1_121957_120725, MGYG000318321_5_91186_92013